Cardiolipin Biosynthesis CL(10:0/13:0/i-24:0/a-25:0) (SMP0177422, PW179114)

Organism: Homo sapiens
Category: Metabolite Pathway / Metabolic

Description
Cardiolipin (CL) is an important component of the inner mitochondrial membrane where it constitutes about 20% of the total lipid composition. It is essential for the optimal function of numerous enzymes that are involved in mitochondrial energy metabolism (Wikipedia). Cardiolipin biosynthesis occurs mainly in the mitochondria, but there also exists an alternative synthesis route for CDP-diacylglycerol that takes place in the endoplasmic reticulum. This second route may supplement this pathway. All membrane-localized enzymes are coloured dark green in the image. First, dihydroxyacetone phosphate (or glycerone phosphate) from glycolysis is used by the cytosolic enzyme glycerol-3-phosphate dehydrogenase [NAD(+)] to synthesize sn-glycerol 3-phosphate. Second, the mitochondrial outer membrane enzyme glycerol-3-phosphate acyltransferase esterifies an acyl-group to the sn-1 position of sn-glycerol 3-phosphate to form 1-acyl-sn-glycerol 3-phosphate (lysophosphatidic acid or LPA). Third, the enzyme 1-acyl-sn-glycerol-3-phosphate acyltransferase converts LPA into phosphatidic acid (PA or 1,2-diacyl-sn-glycerol 3-phosphate) by esterifying an acyl-group to the sn-2 position of the glycerol backbone. PA is then transferred to the inner mitochondrial membrane to continue cardiolipin synthesis. Fourth, magnesium-dependent phosphatidate cytidylyltransferase catalyzes the conversion of PA into CDP-diacylglycerol. Fifth, CDP-diacylglycerol--glycerol-3-phosphate 3-phosphatidyltransferase synthesizes phosphatidylglycerophosphate (PGP). Sixth, phosphatidylglycerophosphatase and protein-tyrosine phosphatase dephosphorylates PGP to form phosphatidylglycerol (PG). Last, cardiolipin synthase catalyzes the synthesis of cardiolipin by transferring a phosphatidyl group from a second CDP-diacylglycerol to PG. It requires a divalent metal cation cofactor.

Proteins
Glycerol-3-phosphate dehydrogenase [NAD(+)], cytoplasmic (GPD1, P21695); 1-Acyl-sn-glycerol-3-phosphate acyltransferase epsilon (AGPAT5, Q9NUQ2); Phosphatidate cytidylyltransferase 2 (CDS2, O95674); CDP-diacylglycerol--glycerol-3-phosphate 3-phosphatidyltransferase, mitochondrial (PGS1, Q32NB8); Phosphatidylglycerophosphatase and protein-tyrosine phosphatase 1 (PTPMT1, Q8WUK0); Cardiolipin synthase (CRLS1, Q9UJA2); Glycerol-3-phosphate acyltransferase

Genes in the diagram
GPAM

Metabolites
CDP-DG(i-24:0/a-25:0); Coenzyme A; Cytidine monophosphate; Cytidine triphosphate; Decanoyl-CoA; Dihydroxyacetone phosphate; Glycerol 3-phosphate; Hydrogen Ion; LysoPA(10:0/0:0); NAD; NADH; PA(10:0/13:0); PG(16:0/16:0); Phosphate; Pyrophosphate; Tridecanoyl-CoA; Water

Reactions among these elements
1. Dihydroxyacetone phosphate + NADH => Glycerol 3-phosphate + NAD; catalysed by Glycerol-3-phosphate dehydrogenase [NAD(+)], cytoplasmic (GPD1)
2. Decanoyl-CoA + Glycerol 3-phosphate => Coenzyme A + LysoPA(10:0/0:0); catalysed by Glycerol-3-phosphate acyltransferase (GPAM), glycerol-3-phosphate acyltransferase
3. LysoPA(10:0/0:0) + Tridecanoyl-CoA => Coenzyme A + PA(10:0/13:0); catalysed by 1-Acyl-sn-glycerol-3-phosphate acyltransferase epsilon

References
PMID 16678169, PMID 21173190, PMID 22409430, PMID 18238778, PMID 16460752, PMID 24549054, PMID 7772607, PMID 14702039, PMID 17974005